Biosynthesis of cofactors - Scleropages formosus (Asian bonytongue)
KEGG pathway sfm01240
Organism: Scleropages formosus (Asian bonytongue) (Eukaryotes > Animals > Fishes > other Teleostei)
Genes are placed on KEGG's reference pathway by orthology. The organism may not use every step.
Class: Pathway map

NAD biosynthesis, tryptophan => quinolinate => NAD (module M00912, complete in this genome):
1) L-Tryptophan => L-Formylkynurenine. L-Tryptophan + Oxygen <=> L-Formylkynurenine (R00678, EC 1.13.11.11, 1.13.11.52). Catalysed by tryptophan 2,3-dioxygenase: 108924345, tdo2a (108930805); indoleamine 2,3-dioxygenase: 108922613, ido1 (108929475).
2) L-Formylkynurenine => L-Kynurenine. L-Formylkynurenine + H2O <=> Formate + L-Kynurenine (R01959, EC 3.5.1.9). Catalysed by arylformamidase: afmid (108930257).
3) L-Kynurenine => 3-Hydroxy-L-kynurenine. L-Kynurenine + Oxygen + NADPH + H+ <=> 3-Hydroxy-L-kynurenine + NADP+ + H2O (R01960, EC 1.14.13.9). Catalysed by kynurenine 3-monooxygenase: kmo (108925775).
4) 3-Hydroxy-L-kynurenine => 3-Hydroxyanthranilate. 3-Hydroxy-L-kynurenine + H2O <=> 3-Hydroxyanthranilate + L-Alanine (R02668, EC 3.7.1.3). Catalysed by kynureninase: kynu (108924297).
5) 3-Hydroxyanthranilate => 2-Amino-3-carboxymuconate semialdehyde. 3-Hydroxyanthranilate + Oxygen <=> 2-Amino-3-carboxymuconate semialdehyde (R02665, EC 1.13.11.6). Catalysed by 3-hydroxyanthranilate 3,4-dioxygenase: haao (108942619).
6) 2-Amino-3-carboxymuconate semialdehyde => Quinolinate. Quinolinate + H2O <=> 2-Amino-3-carboxymuconate semialdehyde (R04293). Non-enzymatic.
7) Quinolinate => Nicotinate D-ribonucleotide. Nicotinate D-ribonucleotide + Diphosphate + CO2 <=> Quinolinate + 5-Phospho-alpha-D-ribose 1-diphosphate (R03348, EC 2.4.2.19). Catalysed by nicotinate-nucleotide pyrophosphorylase (carboxylating): qprt (108933686).
8) Nicotinate D-ribonucleotide => Deamino-NAD+. ATP + Nicotinate D-ribonucleotide <=> Diphosphate + Deamino-NAD+ (R03005, EC 2.7.7.1, 2.7.7.18). Catalysed by nicotinamide mononucleotide adenylyltransferase: nmnat1 (108923252), nmnat2 (108935173).
9) Deamino-NAD+ => NAD+. ATP + Deamino-NAD+ + L-Glutamine + H2O <=> AMP + Diphosphate + NAD+ + L-Glutamate (R00257, EC 6.3.5.1). Catalysed by NAD+ synthase (glutamine-hydrolysing): nadsyn1 (108941237).

Ubiquinone biosynthesis, eukaryotes, 4-hydroxybenzoate + polyprenyl-PP => ubiquinone (module M00128, complete in this genome):
1) 4-Hydroxybenzoate + all-trans-Polyprenyl diphosphate => 4-Hydroxy-3-polyprenylbenzoate. all-trans-Polyprenyl diphosphate + 4-Hydroxybenzoate <=> 4-Hydroxy-3-polyprenylbenzoate + Diphosphate (R05000, EC 2.5.1.39). Catalysed by 4-hydroxybenzoate polyprenyltransferase: coq2 (108930964).
2) 4-Hydroxy-3-polyprenylbenzoate => 3,4-Dihydroxy-5-polyprenylbenzoate. 4-Hydroxy-3-polyprenylbenzoate + 2 Reduced [2Fe-2S] ferredoxin + Oxygen + 2 H+ <=> 3,4-Dihydroxy-5-polyprenylbenzoate + 2 Oxidized [2Fe-2S] ferredoxin + H2O (R08770, EC 1.14.15.45). Catalysed by 4-hydroxy-3-polyprenylbenzoate 5-hydroxylase / 2-methoxy-6-polyprenylphenol 4-hydroxylase: coq6 (108941514).
3) 3,4-Dihydroxy-5-polyprenylbenzoate => 3-Methoxy-4-hydroxy-5-polyprenylbenzoate. 3,4-Dihydroxy-5-polyprenylbenzoate + S-Adenosyl-L-methionine <=> 3-Methoxy-4-hydroxy-5-polyprenylbenzoate + S-Adenosyl-L-homocysteine (R08771, EC 2.1.1.114). Catalysed by polyprenyldihydroxybenzoate methyltransferase / 3-demethylubiquinol 3-O-methyltransferase: coq3 (108937244).
4) 3-Methoxy-4-hydroxy-5-polyprenylbenzoate => 2-Polyprenyl-6-methoxyphenol. 3-Methoxy-4-hydroxy-5-polyprenylbenzoate <=> 2-Polyprenyl-6-methoxyphenol + CO2 (R08772, EC 4.1.1.130). Catalysed by 4-hydroxy-3-methoxy-5-polyprenylbenzoate decarboxylase: coq4 (108920191).
5) 2-Polyprenyl-6-methoxyphenol => 2-Methoxy-6-all-trans-polyprenyl-1,4-benzoquinol. 2-Polyprenyl-6-methoxyphenol + 2 Reduced [2Fe-2S] ferredoxin + Oxygen + 2 H+ <=> 2-Methoxy-6-all-trans-polyprenyl-1,4-benzoquinol + 2 Oxidized [2Fe-2S] ferredoxin + H2O (R13426, EC 1.14.15.46). Catalysed by 4-hydroxy-3-polyprenylbenzoate 5-hydroxylase / 2-methoxy-6-polyprenylphenol 4-hydroxylase: coq6.
6) 2-Methoxy-6-all-trans-polyprenyl-1,4-benzoquinol => 5-Methoxy-2-methyl-3-(all-trans-polyprenyl)benzene-1,4-diol. S-Adenosyl-L-methionine + 2-Methoxy-6-all-trans-polyprenyl-1,4-benzoquinol <=> S-Adenosyl-L-homocysteine + 5-Methoxy-2-methyl-3-(all-trans-polyprenyl)benzene-1,4-diol (R09737, EC 2.1.1.201). Catalysed by 2-methoxy-6-polyprenyl-1,4-benzoquinol methylase: coq5 (108925671).
7) 5-Methoxy-2-methyl-3-(all-trans-polyprenyl)benzene-1,4-diol => 2-Polyprenyl-3-methyl-6-methoxy-1,4-benzoquinone. Reaction R13456. No gene is listed for this step.
8) 2-Polyprenyl-3-methyl-6-methoxy-1,4-benzoquinone => 2-Polyprenyl-3-methyl-5-hydroxy-6-methoxy-1,4-benzoquinone. 2-Polyprenyl-3-methyl-6-methoxy-1,4-benzoquinone + NADH + Oxygen <=> 2-Polyprenyl-3-methyl-5-hydroxy-6-methoxy-1,4-benzoquinone + NAD+ + H2O (R13408, EC 1.14.13.253). Catalysed by 3-demethoxyubiquinone 3-hydroxylase (NADH): coq7 (108926746).
9) 2-Polyprenyl-3-methyl-5-hydroxy-6-methoxy-1,4-benzoquinone => Ubiquinone. 2-Polyprenyl-3-methyl-5-hydroxy-6-methoxy-1,4-benzoquinone + S-Adenosyl-L-methionine <=> Ubiquinone + S-Adenosyl-L-homocysteine (R08781, EC 2.1.1.64). Catalysed by polyprenyldihydroxybenzoate methyltransferase / 3-demethylubiquinol 3-O-methyltransferase: coq3.

Heme biosynthesis, animals and fungi, glycine => heme (module M00868, complete in this genome):
1) Glycine => 5-Aminolevulinate. Succinyl-CoA + Glycine <=> 5-Aminolevulinate + CoA + CO2 (R00830, EC 2.3.1.37). Catalysed by 5-aminolevulinate synthase: 108925535, alas1 (108929841), alas2 (108931236).
2) 5-Aminolevulinate => Porphobilinogen. 2 5-Aminolevulinate <=> Porphobilinogen + 2 H2O (R00036, EC 4.2.1.24). Catalysed by porphobilinogen synthase: alad (108929852).
3) Porphobilinogen => Hydroxymethylbilane. 4 Porphobilinogen + H2O <=> Hydroxymethylbilane + 4 Ammonia (R00084, EC 2.5.1.61). Catalysed by hydroxymethylbilane synthase: hmbs (108928797), hmbsa (108936288).
4) Hydroxymethylbilane => Uroporphyrinogen III. Hydroxymethylbilane <=> Uroporphyrinogen III + H2O (R03165, EC 4.2.1.75). Catalysed by uroporphyrinogen-III synthase: uros (108939482).
5) Uroporphyrinogen III => Coproporphyrinogen III. Uroporphyrinogen III <=> Coproporphyrinogen III + 4 CO2 (R03197, EC 4.1.1.37). Catalysed by uroporphyrinogen decarboxylase: urod (108935275).
6) Coproporphyrinogen III => Protoporphyrinogen IX. Reaction R03220. No gene is listed for this step.
7) Protoporphyrinogen IX => Protoporphyrin. Protoporphyrinogen IX + 3 Oxygen <=> Protoporphyrin + 3 Hydrogen peroxide (R03222, EC 1.3.3.4). Catalysed by protoporphyrinogen/coproporphyrinogen III oxidase: ppox (108919135).
8) Protoporphyrin => Heme. Protoporphyrin + Fe2+ <=> Heme + 2 H+ (R00310, EC 4.98.1.1). Catalysed by protoporphyrin/coproporphyrin ferrochelatase: fech (108932307).

Adenine ribonucleotide biosynthesis, IMP => ADP,ATP (module M00049, complete in this genome):
1) IMP => N6-(1,2-Dicarboxyethyl)-AMP. GTP + IMP + L-Aspartate <=> GDP + Orthophosphate + N6-(1,2-Dicarboxyethyl)-AMP (R01135, EC 6.3.4.4). Catalysed by adenylosuccinate synthase: adss1 (108919339), adss2l (108925450), adss2 (108932846).
2) N6-(1,2-Dicarboxyethyl)-AMP => AMP. N6-(1,2-Dicarboxyethyl)-AMP <=> Fumarate + AMP (R01083, EC 4.3.2.2). Catalysed by adenylosuccinate lyase: adsl (108928826).
3) AMP => ADP. ATP + AMP <=> 2 ADP (R00127, EC 2.7.4.3). Catalysed by adenylate kinase: ak5 (108923814), 108927182, ak1 (108927218), 108938634; adenylate kinase: ak6 (108938971); adenylate/nucleoside-diphosphate kinase: ak9 (108920417). Alternatively: Nucleoside triphosphate + AMP <=> NDP + ADP (R00333, EC 2.7.4.10). Catalysed by nucleoside-triphosphate--adenylate kinase: ak3 (108932610).
4) ADP => ATP. ATP + NDP <=> ADP + Nucleoside triphosphate (R00331, EC 2.7.4.6). Catalysed by nucleoside-diphosphate kinase: nme7 (108920557), nme4 (108923891), nme6 (108923991), 108932941, nme2a (108939902), nme3 (108941839); adenylate/nucleoside-diphosphate kinase: ak9.

Pyrimidine ribonucleotide biosynthesis, UMP => UDP/UTP,CDP/CTP (module M00052, complete in this genome):
1) UMP <=> UDP. ATP + UMP <=> ADP + UDP (R00158, EC 2.7.4.14). Catalysed by UMP-CMP kinase: cmpk1 (108919859); UMP-CMP kinase 2, mitochondrial: cmpk2 (108938120).
2) UDP <=> UTP. ATP + UDP <=> ADP + UTP (R00156, EC 2.7.4.6). Catalysed by nucleoside-diphosphate kinase: nme7, nme4, nme6, 108932941, nme2a, nme3; adenylate/nucleoside-diphosphate kinase: ak9.
3) UTP => CTP. ATP + UTP + Ammonia <=> ADP + Orthophosphate + CTP (R00571, EC 6.3.4.2). Catalysed by CTP synthase: ctps1 (108918049). Alternatively: ATP + UTP + L-Glutamine + H2O <=> ADP + Orthophosphate + CTP + L-Glutamate (R00573, EC 6.3.4.2). Catalysed by CTP synthase: ctps1.
4) CTP <=> CDP. ATP + CDP <=> ADP + CTP (R00570, EC 2.7.4.6). Catalysed by nucleoside-diphosphate kinase: nme7, nme4, nme6, 108932941, nme2a, nme3; adenylate/nucleoside-diphosphate kinase: ak9.

C1-unit interconversion, eukaryotes (module M00141, complete in this genome):
1) Tetrahydrofolate => 5,10-Methylenetetrahydrofolate. 5,10-Methylenetetrahydrofolate + Glycine + H2O <=> Tetrahydrofolate + L-Serine (R00945, EC 2.1.2.1). Catalysed by glycine hydroxymethyltransferase: shmt2 (108928362), shmt1 (108941554).
2) 5,10-Methylenetetrahydrofolate <=> 5,10-Methenyltetrahydrofolate. 5,10-Methylenetetrahydrofolate + NADP+ <=> 5,10-Methenyltetrahydrofolate + NADPH (R01220, EC 1.5.1.5). Catalysed by methylenetetrahydrofolate dehydrogenase (NADP+) / methenyltetrahydrofolate cyclohydrolase / formyltetrahydrofolate synthetase: mthfd1a (108919610). Alternatively: 5,10-Methylenetetrahydrofolate + NAD+ <=> 5,10-Methenyltetrahydrofolate + NADH (R01218, EC 1.5.1.15). Catalysed by methylenetetrahydrofolate dehydrogenase(NAD+) / 5,10-methenyltetrahydrofolate cyclohydrolase: mthfd2 (108934776), 108938600.
3) 5,10-Methenyltetrahydrofolate <=> 10-Formyltetrahydrofolate. 5,10-Methenyltetrahydrofolate + H2O <=> 10-Formyltetrahydrofolate + H+ (R01655, EC 3.5.4.9). Catalysed by methylenetetrahydrofolate dehydrogenase (NADP+) / methenyltetrahydrofolate cyclohydrolase / formyltetrahydrofolate synthetase: mthfd1a; methylenetetrahydrofolate dehydrogenase(NAD+) / 5,10-methenyltetrahydrofolate cyclohydrolase: mthfd2, 108938600.
4) 10-Formyltetrahydrofolate => Tetrahydrofolate. Tetrahydrofolate + Formate + ATP <=> ADP + Orthophosphate + 10-Formyltetrahydrofolate (R00943, EC 6.3.4.3). Catalysed by methylenetetrahydrofolate dehydrogenase (NADP+) / methenyltetrahydrofolate cyclohydrolase / formyltetrahydrofolate synthetase: mthfd1a; monofunctional C1-tetrahydrofolate synthase, mitochondrial: mthfd1l (108920486).

Molybdenum cofactor biosynthesis, GTP => molybdenum cofactor (module M00880, complete in this genome):
1) GTP => (8S)-3',8-Cyclo-7,8-dihydroguanosine 5'-triphosphate. GTP + S-Adenosyl-L-methionine + Reduced acceptor <=> (8S)-3',8-Cyclo-7,8-dihydroguanosine 5'-triphosphate + 5'-Deoxyadenosine + L-Methionine + Acceptor (R09394, EC 4.1.99.22). Catalysed by GTP 3',8-cyclase / cyclic pyranopterin monophosphate synthase: mocs1 (108939796).
2) (8S)-3',8-Cyclo-7,8-dihydroguanosine 5'-triphosphate => Precursor Z. (8S)-3',8-Cyclo-7,8-dihydroguanosine 5'-triphosphate + H2O <=> Precursor Z + Diphosphate (R11372, EC 4.6.1.17). Catalysed by GTP 3',8-cyclase / cyclic pyranopterin monophosphate synthase: mocs1.
3) Precursor Z => Molybdopterin. Precursor Z + 2 Thiocarboxy-[sulfur-carrier protein] <=> Molybdopterin + 2 Sulfur-carrier protein (R09395, EC 2.8.1.12). Catalysed by molybdopterin synthase catalytic subunit: 108925019.
4) Molybdopterin => Adenylated molybdopterin. ATP + Molybdopterin <=> Diphosphate + Adenylated molybdopterin (R09726, EC 2.7.7.75). Catalysed by gephyrin: gphnb (108924093).
5) Adenylated molybdopterin => Molybdoenzyme molybdenum cofactor. Adenylated molybdopterin + Molybdate <=> Molybdoenzyme molybdenum cofactor + AMP + H2O (R09735, EC 2.10.1.1). Catalysed by gephyrin: gphnb.

Coenzyme A biosynthesis, pantothenate => CoA (module M00120, complete in this genome):
1) Pantothenate => D-4'-Phosphopantothenate. Reaction R03018. No gene is listed for this step.
2) D-4'-Phosphopantothenate => (R)-4'-Phosphopantothenoyl-L-cysteine. ATP + D-4'-Phosphopantothenate + L-Cysteine <=> AMP + Diphosphate + (R)-4'-Phosphopantothenoyl-L-cysteine (R04230, EC 6.3.2.51). Catalysed by phosphopantothenate---cysteine ligase (ATP): ppcs (108918354).
3) (R)-4'-Phosphopantothenoyl-L-cysteine => Pantetheine 4'-phosphate. (R)-4'-Phosphopantothenoyl-L-cysteine <=> Pantetheine 4'-phosphate + CO2 (R03269, EC 4.1.1.36). Catalysed by phosphopantothenoylcysteine decarboxylase: ppcdc (108926623).
4) Pantetheine 4'-phosphate => Dephospho-CoA. ATP + Pantetheine 4'-phosphate <=> Diphosphate + Dephospho-CoA (R03035, EC 2.7.7.3). Catalysed by phosphopantetheine adenylyltransferase / dephospho-CoA kinase: coasy (108928136).
5) Dephospho-CoA => CoA. ATP + Dephospho-CoA <=> ADP + CoA (R00130, EC 2.7.1.24). Catalysed by dephospho-CoA kinase: dcakd (108928160); phosphopantetheine adenylyltransferase / dephospho-CoA kinase: coasy.

Lipoic acid biosynthesis, animals and bacteria, octanoyl-ACP => dihydrolipoyl-H => dihydrolipoyl-E2 (module M00883, complete in this genome):
1) Octanoyl-[acp] => [Glycine cleavage system H]-N6-octanoyl-L-lysine. Octanoyl-[acp] + Glycine cleavage system H <=> [Glycine cleavage system H]-N6-octanoyl-L-lysine + Acyl-carrier protein (R12428, EC 2.3.1.181). Catalysed by lipoyl(octanoyl) transferase 2: lipt2 (108924802).
2) [Glycine cleavage system H]-N6-octanoyl-L-lysine => Dihydrolipoylprotein. [Glycine cleavage system H]-N6-octanoyl-L-lysine + [Fe-S] cluster scaffold protein carrying a [4Fe-4S]2+ cluster + 2 S-Adenosyl-L-methionine + 2 Reduced [2Fe-2S] ferredoxin + 8 H+ <=> Dihydrolipoylprotein + [Fe-S] cluster scaffold protein + 2 Hydrogen sulfide + 4 Fe2+ + 2 L-Methionine + 2 5'-Deoxyadenosine + 2 Oxidized [2Fe-2S] ferredoxin (R12424, EC 2.8.1.8). Catalysed by lipoyl synthase: lias (108924406).
3) Dihydrolipoylprotein => Enzyme N6-(dihydrolipoyl)lysine. Dihydrolipoylprotein + Lipoyl-carrier protein E2 <=> Glycine cleavage system H + Enzyme N6-(dihydrolipoyl)lysine (R12432, EC 2.3.1.204). Catalysed by lipoyltransferase 1: lipt1 (108933245).

Glutathione biosynthesis, glutamate => glutathione (module M00118, complete in this genome):
1) L-Glutamate => gamma-L-Glutamyl-L-cysteine. ATP + L-Glutamate + L-Cysteine <=> ADP + Orthophosphate + gamma-L-Glutamyl-L-cysteine (R00894, EC 6.3.2.2). Catalysed by glutamate---cysteine ligase catalytic subunit: gclc (108932902); glutamate---cysteine ligase regulatory subunit: gclm (108919015).
2) gamma-L-Glutamyl-L-cysteine => Glutathione. ATP + gamma-L-Glutamyl-L-cysteine + Glycine <=> ADP + Orthophosphate + Glutathione (R00497, EC 6.3.2.3). Catalysed by glutathione synthase: gss (108936888).

De novo pyrimidine biosynthesis, glutamine (+ PRPP) => UMP (module M00051, partly present):
1) L-Glutamine => Carbamoyl phosphate. 2 ATP + L-Glutamine + HCO3- + H2O <=> 2 ADP + Orthophosphate + L-Glutamate + Carbamoyl phosphate (R00575, EC 6.3.5.5). Catalysed by carbamoyl-phosphate synthase / aspartate carbamoyltransferase / dihydroorotase: cad (108925182).
2) Carbamoyl phosphate => N-Carbamoyl-L-aspartate. Carbamoyl phosphate + L-Aspartate <=> Orthophosphate + N-Carbamoyl-L-aspartate (R01397, EC 2.1.3.2). Catalysed by carbamoyl-phosphate synthase / aspartate carbamoyltransferase / dihydroorotase: cad.
3) N-Carbamoyl-L-aspartate => (S)-Dihydroorotate. (S)-Dihydroorotate + H2O <=> N-Carbamoyl-L-aspartate (R01993, EC 3.5.2.3). Catalysed by carbamoyl-phosphate synthase / aspartate carbamoyltransferase / dihydroorotase: cad.
4) (S)-Dihydroorotate => Orotate. (S)-Dihydroorotate + Quinone <=> Orotate + Hydroquinone (R01868, EC 1.3.5.2). Catalysed by dihydroorotate dehydrogenase: dhodh (108926267).
5) Orotate + 5-Phospho-alpha-D-ribose 1-diphosphate => Orotidine 5'-phosphate. Orotidine 5'-phosphate + Diphosphate <=> Orotate + 5-Phospho-alpha-D-ribose 1-diphosphate (R01870, EC 2.4.2.10). Catalysed by uridine monophosphate synthetase: umps (108927930).
6) Orotidine 5'-phosphate => UMP. Orotidine 5'-phosphate <=> UMP + CO2 (R00965, EC 4.1.1.23). Catalysed by uridine monophosphate synthetase: umps.

Heme biosynthesis, bacteria, glutamyl-tRNA => coproporphyrin III => heme (module M00926, partly present):
1) L-Glutamyl-tRNA(Glu) => (S)-4-Amino-5-oxopentanoate. Reaction R04109. No gene is listed for this step.
2) (S)-4-Amino-5-oxopentanoate => 5-Aminolevulinate. Reaction R02272. No gene is listed for this step.
3) 5-Aminolevulinate => Porphobilinogen. Reaction R00036 (alad), as in step 2 of module M00868.
4) Porphobilinogen => Hydroxymethylbilane. Reaction R00084 (hmbs, hmbsa), as in step 3 of module M00868.
5) Hydroxymethylbilane => Uroporphyrinogen III. Reaction R03165 (uros), as in step 4 of module M00868.
6) Uroporphyrinogen III => Coproporphyrinogen III. Reaction R03197 (urod), as in step 5 of module M00868.
7) Coproporphyrinogen III => Coproporphyrin III. Coproporphyrinogen III + 3 Oxygen <=> Coproporphyrin III + 3 Hydrogen peroxide (R04178, EC 1.3.3.15). Catalysed by protoporphyrinogen/coproporphyrinogen III oxidase: ppox.
8) Coproporphyrin III => Fe-coproporphyrin III. Fe-coproporphyrin III + 2 H+ <=> Coproporphyrin III + Fe2+ (R11329, EC 4.99.1.9). Catalysed by protoporphyrin/coproporphyrin ferrochelatase: fech.
9) Fe-coproporphyrin III => Heme. Reaction R11522. No gene is listed for this step.

Ascorbate biosynthesis, animals, glucose-1P => ascorbate (module M00129, partly present):
1) D-Glucose 1-phosphate => UDP-glucose. Reaction R00289. No gene is listed for this step.
2) UDP-glucose => UDP-glucuronate. UDP-glucose + H2O + 2 NAD+ <=> UDP-glucuronate + 2 NADH + 2 H+ (R00286, EC 1.1.1.22). Catalysed by UDPglucose 6-dehydrogenase: 108922846, ugdh (108924336).
3) UDP-glucuronate => beta-D-Glucuronoside. UDP-glucuronate + ROH <=> UDP + beta-D-Glucuronoside (R01383, EC 2.4.1.17). Catalysed by glucuronosyltransferase: 108929011, 108929022, 108931793.
4) beta-D-Glucuronoside => D-Glucuronate. H2O + beta-D-Glucuronoside <=> D-Glucuronate + Alcohol (R01478, EC 3.2.1.31). Catalysed by beta-glucuronidase: gusb (108921595).
5) D-Glucuronate => L-Gulonate. L-Gulonate + NADP+ <=> D-Glucuronate + NADPH + H+ (R01481, EC 1.1.1.2). Catalysed by alcohol dehydrogenase (NADP+): akr1a1b (108935416), akr1a1a (108938083).
6) L-Gulonate => L-Gulono-1,4-lactone. L-Gulono-1,4-lactone + H2O <=> L-Gulonate (R02933, EC 3.1.1.17). Catalysed by gluconolactonase: rgn (108933135).
7) L-Gulono-1,4-lactone => Ascorbate. Reaction R03184 then R00647 or R10053. No gene is listed for this step.

NAD biosynthesis, aspartate => quinolinate => NAD (module M00115, partly present):
1) L-Aspartate => Iminoaspartate. L-Aspartate + NAD+ <=> Iminoaspartate + NADH + H+ (R07410, EC 1.4.1.21). Catalysed by aspartate dehydrogenase: aspdh (108941640). Alternatively: L-Aspartate + NADP+ <=> Iminoaspartate + NADPH + H+ (R07407, EC 1.4.1.21). Catalysed by aspartate dehydrogenase: aspdh.
2) Iminoaspartate => Quinolinate. Reaction R04292. No gene is listed for this step.
3) Quinolinate => Nicotinate D-ribonucleotide. Reaction R03348 (qprt), as in step 7 of module M00912.
4) Nicotinate D-ribonucleotide => Deamino-NAD+. Reaction R03005 (nmnat1, nmnat2), as in step 8 of module M00912.
5) Deamino-NAD+ => NAD+. Reaction R00257 (nadsyn1), as in step 9 of module M00912.

Lipoic acid biosynthesis, plants and bacteria, octanoyl-ACP => dihydrolipoyl-E2/H (module M00881, partly present):
1) Octanoyl-[acp] => [Lipoyl-carrier protein E2]-N6-octanoyl-L-lysine. Octanoyl-[acp] + Lipoyl-carrier protein E2 <=> [Lipoyl-carrier protein E2]-N6-octanoyl-L-lysine + Acyl-carrier protein (R12427, EC 2.3.1.181). Catalysed by lipoyltransferase 1: lipt1.
2) [Lipoyl-carrier protein E2]-N6-octanoyl-L-lysine => Enzyme N6-(dihydrolipoyl)lysine. [Lipoyl-carrier protein E2]-N6-octanoyl-L-lysine + [Fe-S] cluster scaffold protein carrying a [4Fe-4S]2+ cluster + 2 S-Adenosyl-L-methionine + 2 Reduced [2Fe-2S] ferredoxin + 8 H+ <=> Enzyme N6-(dihydrolipoyl)lysine + [Fe-S] cluster scaffold protein + 2 Hydrogen sulfide + 4 Fe2+ + 2 L-Methionine + 2 5'-Deoxyadenosine + 2 Oxidized [2Fe-2S] ferredoxin (R12423, EC 2.8.1.8). Catalysed by lipoyl synthase: lias.
3) From the substrate of step 1: Octanoyl-[acp] => [Glycine cleavage system H]-N6-octanoyl-L-lysine. Reaction R12428 (lipt2), as in step 1 of module M00883.
4) [Glycine cleavage system H]-N6-octanoyl-L-lysine => Dihydrolipoylprotein. Reaction R12424 (lias), as in step 2 of module M00883.

Further reactions:
* L-Glutamate => L-Glutamyl-tRNA(Glu). tRNA(Glu) + L-Glutamate + ATP <=> L-Glutamyl-tRNA(Glu) + Diphosphate + AMP (R05578, EC 6.1.1.17). Catalysed by glutamyl-tRNA synthetase: ears2 (108923903); bifunctional glutamyl/prolyl-tRNA synthetase: eprs1 (108922064).
* Malonyl-[acp] methyl ester => 3-Ketoglutaryl-[acp] methyl ester. Malonyl-[acp] methyl ester + Malonyl-[acyl-carrier protein] <=> 3-Ketoglutaryl-[acp] methyl ester + CO2 + Acyl-carrier protein (R10115, EC 2.3.1.179). Catalysed by 3-oxoacyl-[acyl-carrier-protein] synthase II: oxsm (108933354).
* Glutaryl-[acp] methyl ester => 3-Ketopimeloyl-[acp] methyl ester. Glutaryl-[acp] methyl ester + Malonyl-[acyl-carrier protein] <=> 3-Ketopimeloyl-[acp] methyl ester + CO2 + Acyl-carrier protein (R10119, EC 2.3.1.179). Catalysed by 3-oxoacyl-[acyl-carrier-protein] synthase II: oxsm.
* Riboflavin => FMN. ATP + Riboflavin <=> ADP + FMN (R00549, EC 2.7.1.26). Catalysed by riboflavin kinase: rfk (108938478).
* FMN => FAD. ATP + FMN <=> Diphosphate + FAD (R00161, EC 2.7.7.2). Catalysed by FAD synthetase: flad1 (108923910).
* 5-Methoxy-2-methyl-3-(all-trans-polyprenyl)benzene-1,4-diol => 3-Demethylubiquinol. 5-Methoxy-2-methyl-3-(all-trans-polyprenyl)benzene-1,4-diol + Reduced acceptor + Oxygen <=> 3-Demethylubiquinol + Acceptor + H2O (R12067, EC 1.14.99.60). Catalysed by 3-demethoxyubiquinol 3-hydroxylase: coq7.
* Cob(II)yrinate a,c diamide => Adenosyl cobyrinate a,c diamide. 2 ATP + 2 Cob(II)yrinate a,c diamide + [Reduced NADPH---hemoprotein reductase] <=> 2 Triphosphate + 2 Adenosyl cobyrinate a,c diamide + [Oxidized NADPH---hemoprotein reductase] (R12184, EC 2.5.1.17). Catalysed by cob(I)alamin adenosyltransferase: mmab (108932608).
* D-Fructose 6-phosphate => D-Mannose 6-phosphate. D-Mannose 6-phosphate <=> D-Fructose 6-phosphate (R00772, EC 5.3.1.8). Catalysed by mannose-6-phosphate isomerase: mpi (108942369).
* D-Mannose 6-phosphate <=> D-Mannose 1-phosphate (R01818, EC 5.4.2.8). Catalysed by phosphomannomutase: pmm2 (108926211), pmm1 (108940159).
* D-Mannose 1-phosphate => GDP-mannose. GTP + D-Mannose 1-phosphate <=> Diphosphate + GDP-mannose (R00885, EC 2.7.7.13). Catalysed by mannose-1-phosphate guanylyltransferase: gmppb (108918188), gmppa (108928888).
* Dihydropteroate => Dihydrofolate. ATP + Dihydropteroate + L-Glutamate <=> ADP + Orthophosphate + Dihydrofolate (R02237, EC 6.3.2.17). Catalysed by folylpolyglutamate synthase: fpgs (108922632), 108938037.
* 2-Oxo-3-hydroxy-4-phosphobutanoate <=> O-Phospho-4-hydroxy-L-threonine. O-Phospho-4-hydroxy-L-threonine + 2-Oxoglutarate <=> 2-Oxo-3-hydroxy-4-phosphobutanoate + L-Glutamate (R05085, EC 2.6.1.52). Catalysed by phosphoserine aminotransferase: psat1 (108938472).
* Pyridoxine phosphate => Pyridoxal phosphate. Pyridoxine phosphate + Oxygen <=> Hydrogen peroxide + Pyridoxal phosphate (R00278, EC 1.4.3.5). Catalysed by pyridoxamine 5'-phosphate oxidase: pnpo (108918621).
* Thiamin monophosphate => Thiamine. Thiamin monophosphate + H2O <=> Thiamine + Orthophosphate (R02135, EC 3.1.3.1). Catalysed by alkaline phosphatase: alpi.1 (108937240).
* Thiamine => Thiamin diphosphate. ATP + Thiamine <=> AMP + Thiamin diphosphate (R00619, EC 2.7.6.2). Catalysed by thiamine pyrophosphokinase: tpk1 (108919688).
* L-Valine <=> 3-Methyl-2-oxobutanoic acid. L-Valine + 2-Oxoglutarate <=> 3-Methyl-2-oxobutanoic acid + L-Glutamate (R01214, EC 2.6.1.42). Catalysed by branched-chain amino acid aminotransferase: bcat1 (108931488), 108941656.
* 3-Aminopropanal => beta-Alanine. 3-Aminopropanal + NAD+ + H2O <=> beta-Alanine + NADH + H+ (R00904, EC 1.2.1.3). Catalysed by aldehyde dehydrogenase (NAD+): 108921257, 108932472, aldh2 (108934828), aldh16a1 (108941627).
* 7,8-Dihydroneopterin 3'-triphosphate => 7,8-Dihydroneopterin. 7,8-Dihydroneopterin 3'-triphosphate + 3 H2O <=> 7,8-Dihydroneopterin + 3 Orthophosphate (R04620, EC 3.1.3.1). Catalysed by alkaline phosphatase: alpi.1.
* Phylloquinol => Vitamin K1 epoxide. Gla protein + Vitamin K1 epoxide + H2O <=> Gla protein precursor + Phylloquinol + CO2 + Oxygen (R05144, EC 4.1.1.90). Catalysed by vitamin K-dependent gamma-carboxylase: ggcx (108931977).
* Vitamin K1 epoxide => Phylloquinone. Phylloquinone + Oxidized dithiothreitol + H2O <=> Vitamin K1 epoxide + Dithiothreitol (R03511, EC 1.17.4.4). Catalysed by vitamin-K-epoxide reductase (warfarin-sensitive): vkorc1l1 (108921596), 108938295, vkorc1 (108941679).
* Heme => Heme O. Heme + H2O + trans,trans-Farnesyl diphosphate <=> Heme O + Diphosphate (R07411, EC 2.5.1.141). Catalysed by heme o synthase: cox10 (108930288).
* Heme O => Heme A. Heme O + H2O + 2 Acceptor <=> Heme A + 2 Reduced acceptor (R07412, EC 1.17.99.9). Catalysed by heme a synthase: cox15 (108942696).
* GTP => 7,8-Dihydroneopterin 3'-triphosphate. GTP + H2O <=> 7,8-Dihydroneopterin 3'-triphosphate + Formate (R00424, EC 3.5.4.16). Catalysed by GTP cyclohydrolase IA: gch1 (108919374), gch2 (108931478), 108942626.
* 7,8-Dihydroneopterin 3'-triphosphate => 6-Pyruvoyltetrahydropterin. 7,8-Dihydroneopterin 3'-triphosphate <=> 6-Pyruvoyltetrahydropterin + Triphosphate (R04286, EC 4.2.3.12). Catalysed by 6-pyruvoyltetrahydropterin/6-carboxytetrahydropterin synthase: pts (108939835).
* Menaquinol => 2,3-Epoxymenaquinone. 2,3-Epoxymenaquinone + Gla protein + H2O <=> Menaquinol + Gla protein precursor + CO2 + Oxygen (R09991, EC 4.1.1.90). Catalysed by vitamin K-dependent gamma-carboxylase: ggcx.
* 2,3-Epoxymenaquinone => Menaquinone. 2,3-Epoxymenaquinone + Dithiothreitol <=> Menaquinone + Oxidized dithiothreitol + H2O (R09992, EC 1.17.4.4). Catalysed by vitamin-K-epoxide reductase (warfarin-sensitive): vkorc1l1, 108938295, vkorc1.
* NAD+ => NADP+. ATP + NAD+ <=> ADP + NADP+ (R00104, EC 2.7.1.23). Catalysed by NAD+ kinase: nadka (108931075), nadk2 (108933370), nadkb (108935163).
* Tetrahydrofolate <=> THF-L-glutamate. ATP + Tetrahydrofolate + L-Glutamate <=> ADP + Orthophosphate + THF-L-glutamate (R00942, EC 6.3.2.17). Catalysed by folylpolyglutamate synthase: fpgs, 108938037.
* Enzyme N6-(dihydrolipoyl)lysine <=> Enzyme N6-(lipoyl)lysine. Enzyme N6-(dihydrolipoyl)lysine + NAD+ <=> Enzyme N6-(lipoyl)lysine + NADH + H+ (R07618, EC 1.8.1.4). Catalysed by dihydrolipoyl dehydrogenase: dld (108918628).
* Pyridoxal <=> Pyridoxal phosphate. Pyridoxal phosphate + H2O <=> Pyridoxal + Orthophosphate (R00173, EC 3.1.3.74). Catalysed by pyridoxal phosphatase: pdxp (108938493); pyridoxal phosphate phosphatase PHOSPHO2: phospho2 (108920705).
* Pyridoxal <=> Pyridoxal phosphate. ATP + Pyridoxal <=> ADP + Pyridoxal phosphate (R00174, EC 2.7.1.35). Catalysed by pyridoxine kinase: pdxka (108926926).
* L-Methionine => S-Adenosyl-L-methionine. Orthophosphate + Diphosphate + S-Adenosyl-L-methionine <=> ATP + L-Methionine + H2O (R00177, EC 2.5.1.6). Catalysed by S-adenosylmethionine synthetase: 108924857, mat2al (108929900), mat2ab (108932602), mat2b (108934479).
* Nicotinate => Nicotinate D-ribonucleotide. Nicotinate D-ribonucleotide + Diphosphate + ADP + Orthophosphate <=> Nicotinate + 5-Phospho-alpha-D-ribose 1-diphosphate + ATP + H2O + H+ (R01724, EC 6.3.4.21). Catalysed by nicotinate phosphoribosyltransferase: naprt (108932662).
* Cob(I)alamin => Cobamide coenzyme. ATP + Cob(I)alamin <=> Triphosphate + Cobamide coenzyme (R01492, EC 2.5.1.17). Catalysed by cob(I)alamin adenosyltransferase: mmab.
* Pyridoxine <=> Pyridoxine phosphate. ATP + Pyridoxine <=> ADP + Pyridoxine phosphate (R01909, EC 2.7.1.35). Catalysed by pyridoxine kinase: pdxka.
* Pyridoxine <=> Pyridoxine phosphate. Pyridoxine + Orthophosphate <=> Pyridoxine phosphate + H2O (R01911, EC 3.1.3.74). Catalysed by pyridoxal phosphatase: pdxp; pyridoxal phosphate phosphatase PHOSPHO2: phospho2.
* 3-(4-Hydroxyphenyl)pyruvate => Homogentisate. 3-(4-Hydroxyphenyl)pyruvate + Oxygen <=> Homogentisate + CO2 (R02521, EC 1.13.11.27). Catalysed by 4-hydroxyphenylpyruvate dioxygenase: hpda (108921319), hpdb (108921966).
* L-Cysteine => [Enzyme]-S-sulfanylcysteine. [Enzyme]-cysteine + L-Cysteine <=> [Enzyme]-S-sulfanylcysteine + L-Alanine (R07460, EC 2.8.1.7). Catalysed by cysteine desulfurase: nfs1 (108936335).
* Retinol <=> Retinal. Retinol + NADP+ <=> Retinal + NADPH + H+ (R08379, EC 1.1.1.300). Catalysed by retinol dehydrogenase 13: rdh13 (108933771).
* THF-polyglutamate <=> THF-polyglutamate. ATP + THF-polyglutamate(n) + L-Glutamate <=> ADP + Orthophosphate + THF-polyglutamate(n+1) (R04241, EC 6.3.2.17). Catalysed by folylpolyglutamate synthase: fpgs, 108938037.
* THF-polyglutamate => Tetrahydrofolate. THF-polyglutamate + (n-1) H2O <=> Tetrahydrofolate + (n-1) L-Glutamate (R04242, EC 3.4.19.9). Catalysed by gamma-glutamyl hydrolase: ggh (108929602), 108931250, gghl (108940349).

Modules complete in this genome:
* Ubiquinone biosynthesis, eukaryotes, 4-hydroxybenzoate + polyprenyl-PP => ubiquinone (M00128)
* Adenine ribonucleotide biosynthesis, IMP => ADP,ATP (M00049)
* Pyrimidine ribonucleotide biosynthesis, UMP => UDP/UTP,CDP/CTP (M00052)
* C1-unit interconversion, eukaryotes (M00141)
* Glutathione biosynthesis, glutamate => glutathione (M00118)
* Coenzyme A biosynthesis, pantothenate => CoA (M00120)
* Heme biosynthesis, animals and fungi, glycine => heme (M00868)
* Tetrahydrobiopterin biosynthesis, GTP => BH4 (M00842)
* Lipoic acid biosynthesis, eukaryotes, octanoyl-ACP => dihydrolipoyl-H (M00882)
* Lipoic acid biosynthesis, animals and bacteria, octanoyl-ACP => dihydrolipoyl-H => dihydrolipoyl-E2 (M00883)
* Molybdenum cofactor biosynthesis, GTP => molybdenum cofactor (M00880)
* NAD biosynthesis, tryptophan => quinolinate => NAD (M00912)
